Cardiolipin Biosynthesis CL(12:0/19:0/i-20:0/25:0) (SMP0265829)

Organism: Mus musculus
Category: Metabolite Pathway / Metabolic

Summary
Cardiolipin (CL) is an important component of the inner mitochondrial membrane where it constitutes about 20% of the total lipid composition. It is essential for the optimal function of numerous enzymes that are involved in mitochondrial energy metabolism (Wikipedia). Cardiolipin biosynthesis occurs mainly in the mitochondria, but there also exists an alternative synthesis route for CDP-diacylglycerol that takes place in the endoplasmic reticulum. This second route may supplement this pathway. All membrane-localized enzymes are coloured dark green in the image. First, dihydroxyacetone phosphate (or glycerone phosphate) from glycolysis is used by the cytosolic enzyme glycerol-3-phosphate dehydrogenase [NAD(+)] to synthesize sn-glycerol 3-phosphate. Second, the mitochondrial outer membrane enzyme glycerol-3-phosphate acyltransferase esterifies an acyl-group to the sn-1 position of sn-glycerol 3-phosphate to form 1-acyl-sn-glycerol 3-phosphate (lysophosphatidic acid or LPA). Third, the enzyme 1-acyl-sn-glycerol-3-phosphate acyltransferase converts LPA into phosphatidic acid (PA or 1,2-diacyl-sn-glycerol 3-phosphate) by esterifying an acyl-group to the sn-2 position of the glycerol backbone. PA is then transferred to the inner mitochondrial membrane to continue cardiolipin synthesis. Fourth, magnesium-dependent phosphatidate cytidylyltransferase catalyzes the conversion of PA into CDP-diacylglycerol. Fifth, CDP-diacylglycerol--glycerol-3-phosphate 3-phosphatidyltransferase synthesizes phosphatidylglycerophosphate (PGP). Sixth, phosphatidylglycerophosphatase and protein-tyrosine phosphatase dephosphorylates PGP to form phosphatidylglycerol (PG). Last, cardiolipin synthase catalyzes the synthesis of cardiolipin by transferring a phosphatidyl group from a second CDP-diacylglycerol to PG. It requires a divalent metal cation cofactor.

References
PMID 3027100, PMID 3755721, PMID 3015943, PMID 1721057, PMID 16682971, PMID 16141072